Transport reactions in Homo sapiens (part 21 of 21)
Subsystem of blankName (saracardoso/Metabolic_Models), a genome-scale metabolic model of Homo sapiens. It holds 4034 reactions and 586 genes.

3912. Transport of Sphingomyelin (D18:1/16:1), Active Transport, EC 3.6.3.44
   ATP [cytosol] + H2O [cytosol] + Sm (D18:1/16:1), Sphingomyelin [cytosol] -> ADP [cytosol] + H+ [cytosol] + Pi [cytosol] + Sm (D18:1/16:1), Sphingomyelin [extracellular]
   Genes: ABCB1 or ABCC1 Closed in the default model.

3913. Transport of Sphingomyelin (D18:1/17:0), EC 2.3.1.13
   Sm (D18:1/17:0), Sphingomyelin [cytosol] -> Sm (D18:1/17:0), Sphingomyelin [extracellular] Closed in the default model.

3914. Transport of Sphingomyelin (D18:1/17:0), Vescicular, EC 3.6.3.1
   Sm (D18:1/17:0), Sphingomyelin [extracellular] -> Sm (D18:1/17:0), Sphingomyelin [cytosol]
   Evidence: PMID 11581500, 10856719 Closed in the default model.

3915. Transport of Sphingomyelin (D18:1/17:0), Active, EC 3.6.3.44
   ATP [cytosol] + H2O [cytosol] + Sm (D18:1/17:0), Sphingomyelin [cytosol] -> ADP [cytosol] + H+ [cytosol] + Pi [cytosol] + Sm (D18:1/17:0), Sphingomyelin [extracellular]
   Genes: ABCB1 or ABCC1 Closed in the default model.

3916. Transport of Sphingomyelin (D18:1/18:0)
   Sm (D18:1/18:0), Sphingomyelin [cytosol] -> Sm (D18:1/18:0), Sphingomyelin [extracellular] Closed in the default model.

3917. Transport of Sphingomyelin (D18:1/18:0), Vescicular
   Sm (D18:1/18:0), Sphingomyelin [extracellular] -> Sm (D18:1/18:0), Sphingomyelin [cytosol]
   Evidence: PMID 11581500, 10856719 Closed in the default model.

3918. Transport of Sphingomyelin (D18:1/18:0), Active, EC 3.6.3.44
   ATP [cytosol] + H2O [cytosol] + Sm (D18:1/18:0), Sphingomyelin [cytosol] -> ADP [cytosol] + H+ [cytosol] + Pi [cytosol] + Sm (D18:1/18:0), Sphingomyelin [extracellular]
   Genes: ABCB1 or ABCC1 Closed in the default model.

3919. Transport of Sphingomyelin (D18:1/18:1)
   Sm (D18:1/18:1), Sphingomyelin [cytosol] -> Sm (D18:1/18:1), Sphingomyelin [extracellular] Closed in the default model.

3920. Transport of Sphingomyelin (D18:1/18:1), Vescicular
   Sm (D18:1/18:1), Sphingomyelin [extracellular] -> Sm (D18:1/18:1), Sphingomyelin [cytosol]
   Evidence: PMID 11581500, 10856719 Closed in the default model.

3921. Transport of Sphingomyelin (D18:1/18:1), Active, EC 3.6.3.44
   ATP [cytosol] + H2O [cytosol] + Sm (D18:1/18:1), Sphingomyelin [cytosol] -> ADP [cytosol] + H+ [cytosol] + Pi [cytosol] + Sm (D18:1/18:1), Sphingomyelin [extracellular]
   Genes: ABCB1 or ABCC1 Closed in the default model.

3922. Transport of Sphingomyelin (D18:1/20:0)
   Sm (D18:1/20:0), Sphingomyelin [cytosol] -> Sm (D18:1/20:0), Sphingomyelin [extracellular] Closed in the default model.

3923. Transport of Sphingomyelin (D18:1/20:0), Vescicular
   Sm (D18:1/20:0), Sphingomyelin [extracellular] -> Sm (D18:1/20:0), Sphingomyelin [cytosol]
   Evidence: PMID 11581500, 10856719 Closed in the default model.

3924. Transport of Sphingomyelin (D18:1/20:0), Active, EC 3.6.3.44
   ATP [cytosol] + H2O [cytosol] + Sm (D18:1/20:0), Sphingomyelin [cytosol] -> ADP [cytosol] + H+ [cytosol] + Pi [cytosol] + Sm (D18:1/20:0), Sphingomyelin [extracellular]
   Genes: ABCB1 or ABCC1 Closed in the default model.

3925. Transport of Sphingomyelin (D18:1/20:1)
   Sm (D18:1/20:1), Sphingomyelin [cytosol] -> Sm (D18:1/20:1), Sphingomyelin [extracellular] Closed in the default model.

3926. Transport of Sphingomyelin (D18:1/20:1), Vescicular
   Sm (D18:1/20:1), Sphingomyelin [extracellular] -> Sm (D18:1/20:1), Sphingomyelin [cytosol]
   Evidence: PMID 11581500, 10856719 Closed in the default model.

3927. Transport of Sphingomyelin (D18:1/20:1), Active, EC 3.6.3.44
   ATP [cytosol] + H2O [cytosol] + Sm (D18:1/20:1), Sphingomyelin [cytosol] -> ADP [cytosol] + H+ [cytosol] + Pi [cytosol] + Sm (D18:1/20:1), Sphingomyelin [extracellular]
   Genes: ABCB1 or ABCC1 Closed in the default model.

3928. Transport of Sphingomyelin (D18:1/21:0)
   Sm (D18:1/21:0), Sphingomyelin [cytosol] -> Sm (D18:1/21:0), Sphingomyelin [extracellular] Closed in the default model.

3929. Transport of Sphingomyelin (D18:1/21:0), Vescicular
   Sm (D18:1/21:0), Sphingomyelin [extracellular] -> Sm (D18:1/21:0), Sphingomyelin [cytosol]
   Evidence: PMID 11581500, 10856719 Closed in the default model.

3930. Transport of Sphingomyelin (D18:1/21:0), Active, EC 3.6.3.44
   ATP [cytosol] + H2O [cytosol] + Sm (D18:1/21:0), Sphingomyelin [cytosol] -> ADP [cytosol] + H+ [cytosol] + Pi [cytosol] + Sm (D18:1/21:0), Sphingomyelin [extracellular]
   Genes: ABCB1 or ABCC1 Closed in the default model.

3931. Transport of Sphingomyelin (D18:1/22:0)
   Sm (D18:1/22:0), Sphingomyelin [cytosol] -> Sm (D18:1/22:0), Sphingomyelin [extracellular] Closed in the default model.

3932. Transport of Sphingomyelin (D18:1/22:0), Vescicular Transport
   Sm (D18:1/22:0), Sphingomyelin [extracellular] -> Sm (D18:1/22:0), Sphingomyelin [cytosol]
   Evidence: PMID 11581500, 10856719 Closed in the default model.

3933. Transport of Sphingomyelin (D18:1/22:0), Active Transport, EC 3.6.3.44
   ATP [cytosol] + H2O [cytosol] + Sm (D18:1/22:0), Sphingomyelin [cytosol] -> ADP [cytosol] + H+ [cytosol] + Pi [cytosol] + Sm (D18:1/22:0), Sphingomyelin [extracellular]
   Genes: ABCB1 or ABCC1 Closed in the default model.

3934. Transport of Sphingomyelin (D18:1/22:1), EC 2.3.1.13
   Sm (D18:1/22:1), Sphingomyelin [cytosol] -> Sm (D18:1/22:1), Sphingomyelin [extracellular] Closed in the default model.

3935. Transport of Sphingomyelin (D18:1/22:1), Vescicular
   Sm (D18:1/22:1), Sphingomyelin [extracellular] -> Sm (D18:1/22:1), Sphingomyelin [cytosol]
   Evidence: PMID 11581500, 10856719 Closed in the default model.

3936. Transport of Sphingomyelin (D18:1/22:1), Active, EC 3.6.3.44
   ATP [cytosol] + H2O [cytosol] + Sm (D18:1/22:1), Sphingomyelin [cytosol] -> ADP [cytosol] + H+ [cytosol] + Pi [cytosol] + Sm (D18:1/22:1), Sphingomyelin [extracellular]
   Genes: ABCB1 or ABCC1 Closed in the default model.

3937. Transport of Sphingomyelin (D18:1/23:0)
   Sm (D18:1/23:0), Sphingomyelin [cytosol] -> Sm (D18:1/23:0), Sphingomyelin [extracellular] Closed in the default model.

3938. Transport of Sphingomyelin (D18:1/23:0), Vescicular
   Sm (D18:1/23:0), Sphingomyelin [extracellular] -> Sm (D18:1/23:0), Sphingomyelin [cytosol]
   Evidence: PMID 11581500, 10856719 Closed in the default model.

3939. Transport of Sphingomyelin (D18:1/23:0), Active, EC 3.6.3.44
   ATP [cytosol] + H2O [cytosol] + Sm (D18:1/23:0), Sphingomyelin [cytosol] -> ADP [cytosol] + H+ [cytosol] + Pi [cytosol] + Sm (D18:1/23:0), Sphingomyelin [extracellular]
   Genes: ABCB1 or ABCC1 Closed in the default model.

3940. Transport of Sphingomyelin (D18:0/24:0)
   Sm (D18:0/24:0), Sphingomyelin [cytosol] -> Sm (D18:0/24:0), Sphingomyelin [extracellular] Closed in the default model.

3941. Transport of Sphingomyelin (D18:0/24:0), Vescicular Transport
   Sm (D18:0/24:0), Sphingomyelin [extracellular] -> Sm (D18:0/24:0), Sphingomyelin [cytosol]
   Evidence: PMID 11581500, 10856719 Closed in the default model.

3942. Transport of Sphingomyelin (D18:0/24:0), Active Transport, EC 3.6.3.44
   ATP [cytosol] + H2O [cytosol] + Sm (D18:0/24:0), Sphingomyelin [cytosol] -> ADP [cytosol] + H+ [cytosol] + Pi [cytosol] + Sm (D18:0/24:0), Sphingomyelin [extracellular]
   Genes: ABCB1 or ABCC1 Closed in the default model.

3943. Transport of Sphingomyelin (D18:0/25:0)
   Sm (D18:0/25:0), Sphingomyelin [cytosol] -> Sm (D18:0/25:0), Sphingomyelin [extracellular] Closed in the default model.

3944. Transport of Sphingomyelin (D18:0/25:0), Vescicular Transport
   Sm (D18:0/25:0), Sphingomyelin [extracellular] -> Sm (D18:0/25:0), Sphingomyelin [cytosol]
   Evidence: PMID 11581500, 10856719 Closed in the default model.

3945. Transport of Sphingomyelin (D18:0/25:0), Active Transport, EC 3.6.3.44
   ATP [cytosol] + H2O [cytosol] + Sm (D18:0/25:0), Sphingomyelin [cytosol] -> ADP [cytosol] + H+ [cytosol] + Pi [cytosol] + Sm (D18:0/25:0), Sphingomyelin [extracellular]
   Genes: ABCB1 or ABCC1 Closed in the default model.

3946. Transport of 2-Hydroxy-Isocaproate, Extracellular, Uptake, EC 3.6.3.44
   2-Hydroxy-Isocaproate [extracellular] -> 2-Hydroxy-Isocaproate [cytosol] Closed in the default model.

3947. Transport of 2-Hydroxy-Isocaproate, Extracellular, Secretion
   2-Hydroxy-Isocaproate [cytosol] -> 2-Hydroxy-Isocaproate [extracellular] Closed in the default model.

3948. Facilitated Diffusion via Aquaporin into Extracellular Space, EC 3.6.3.44
   methylamine [cytosol] <-> methylamine [extracellular]
   Genes: AQP8
   Evidence: PMID 15948717

3949. Transport via Proton Antiport (Ammonium Transporter Rh Type C Or Type B) into Extracellular Space
   H+ [cytosol] + methylamine [extracellular] -> H+ [extracellular] + methylamine [cytosol]
   Genes: RHBG or RHCG Closed in the default model.

3950. Uptake via Octn2 Transporter into Extracellular Space
   Na+ [extracellular] + hexadecenoylcarnitine(9) [extracellular] -> hexadecenoylcarnitine(9) [cytosol] + Na+ [cytosol]
   Genes: SLC1A5 or SLC22A5
   Evidence: PMID 9685390, 11306651 Closed in the default model.

3951. Passive Diffusion into Extracellular Space
   hexadecenoylcarnitine(9) [cytosol] <-> hexadecenoylcarnitine(9) [extracellular]
   Evidence: PMID 26037250

3952. Transport As Vitamin D
   calcitriol [extracellular] -> calcitriol [cytosol]
   Genes: NPC1L1 or SCARB1 or CD36

3953. Assumed Passive Diffusion into Extracellular Space
   calcitriol [cytosol] -> calcitriol [extracellular] Closed in the default model.

3954. Transport of Apo B, Extracellular
   apoB100 [cytosol] -> apoB100 [extracellular] Closed in the default model.

3955. Transport of Apo B, Extracellular
   apoB100 [extracellular] -> apoB100 [cytosol] Closed in the default model.

3956. Transport of Apo C1, Extracellular
   apoC1 [cytosol] -> apoC1 [extracellular] Closed in the default model.

3957. Transport of Apo C1, Extracellular
   apoC1 [extracellular] -> apoC1 [cytosol] Closed in the default model.

3958. Transport of Apo C2, Extracellular
   apoC2 [cytosol] -> apoC2 [extracellular] Closed in the default model.

3959. Transport of Apo C2, Extracellular
   apoC2 [extracellular] -> apoC2 [cytosol] Closed in the default model.

3960. Transport of Apo C3, Extracellular
   apoC3 [cytosol] -> apoC3 [extracellular] Closed in the default model.

3961. Transport of Apo C3, Extracellular
   apoC3 [extracellular] -> apoC3 [cytosol] Closed in the default model.

3962. Transport of Apo E, Extracellular
   apoE [cytosol] -> apoE [extracellular] Closed in the default model.

3963. Transport of Apo E, Extracellular
   apoE [extracellular] -> apoE [cytosol] Closed in the default model.

3964. 12-Dehydrocholic acid ABC bile acid transporter
   ATP [cytosol] + H2O [cytosol] + 12-Dehydrocholic acid; 12-Oxodeoxycholic acid; 12oxo-3alpha,7alpha-Dihydroxy-5beta-cholan-24-oic acid [cytosol] -> ADP [cytosol] + H+ [cytosol] + Pi [cytosol] + 12-Dehydrocholic acid; 12-Oxodeoxycholic acid; 12oxo-3alpha,7alpha-Dihydroxy-5beta-cholan-24-oic acid [extracellular]
   Genes: ABCC2 or ABCB11 or ABCC3 or ABCC4
   Evidence: PMID 25210150, 26579438, 23506869 Closed in the default model.

3965. 12-Dehydrocholic acid transport via bicarbonate countertransport
   HCO3- [cytosol] + 12-Dehydrocholic acid; 12-Oxodeoxycholic acid; 12oxo-3alpha,7alpha-Dihydroxy-5beta-cholan-24-oic acid [extracellular] -> HCO3- [extracellular] + 12-Dehydrocholic acid; 12-Oxodeoxycholic acid; 12oxo-3alpha,7alpha-Dihydroxy-5beta-cholan-24-oic acid [cytosol]
   Genes: SLCO1B3 or SLCO1B1 or SLC51A or SLC51B
   Evidence: PMID 25210150, 26579438 Closed in the default model.

3966. 12-Dehydrocholic acid transport via sodium cotransport
   2 Na+ [extracellular] + 12-Dehydrocholic acid; 12-Oxodeoxycholic acid; 12oxo-3alpha,7alpha-Dihydroxy-5beta-cholan-24-oic acid [extracellular] -> 2 Na+ [cytosol] + 12-Dehydrocholic acid; 12-Oxodeoxycholic acid; 12oxo-3alpha,7alpha-Dihydroxy-5beta-cholan-24-oic acid [cytosol]
   Genes: SLC10A1 or SLC10A2
   Evidence: PMID 25210150, 26579438 Closed in the default model.

3967. 3-Dehydrochenodeoxycholic acid ABC bile acid transporter
   ATP [cytosol] + H2O [cytosol] + 3-Dehydrochenodeoxychollyc acid; 7oxo-3alpha-hydroxy-5beta-cholan-24-oic acid [cytosol] -> ADP [cytosol] + H+ [cytosol] + Pi [cytosol] + 3-Dehydrochenodeoxychollyc acid; 7oxo-3alpha-hydroxy-5beta-cholan-24-oic acid [extracellular]
   Genes: ABCC2 or ABCB11 or ABCC3 or ABCC4
   Evidence: PMID 25210150, 26579438, 23506869 Closed in the default model.

3968. 3-Dehydrochenodeoxycholic acid transport via bicarbonate countertransport
   HCO3- [cytosol] + 3-Dehydrochenodeoxychollyc acid; 7oxo-3alpha-hydroxy-5beta-cholan-24-oic acid [extracellular] -> HCO3- [extracellular] + 3-Dehydrochenodeoxychollyc acid; 7oxo-3alpha-hydroxy-5beta-cholan-24-oic acid [cytosol]
   Genes: SLCO1B3 or SLCO1B1 or SLC51A or SLC51B
   Evidence: PMID 25210150, 26579438 Closed in the default model.

3969. 3-Dehydrochenodeoxycholic acid transport via sodium cotransport
   2 Na+ [extracellular] + 3-Dehydrochenodeoxychollyc acid; 7oxo-3alpha-hydroxy-5beta-cholan-24-oic acid [extracellular] -> 2 Na+ [cytosol] + 3-Dehydrochenodeoxychollyc acid; 7oxo-3alpha-hydroxy-5beta-cholan-24-oic acid [cytosol]
   Genes: SLC10A1 or SLC10A2
   Evidence: PMID 25210150, 26579438 Closed in the default model.

3970. 3-Dehydrocholic acid  ABC bile acid transporter
   ATP [cytosol] + H2O [cytosol] + 3-Dehydrocholic acid; 3oxo-7alpha,12alpha-Dihydroxy-5beta-cholan-24-oic acid [cytosol] -> ADP [cytosol] + H+ [cytosol] + Pi [cytosol] + 3-Dehydrocholic acid; 3oxo-7alpha,12alpha-Dihydroxy-5beta-cholan-24-oic acid [extracellular]
   Genes: ABCC2 or ABCB11 or ABCC3 or ABCC4
   Evidence: PMID 25210150, 26579438, 23506869 Closed in the default model.

3971. 3-Dehydrocholic acid  transport via bicarbonate countertransport
   HCO3- [cytosol] + 3-Dehydrocholic acid; 3oxo-7alpha,12alpha-Dihydroxy-5beta-cholan-24-oic acid [extracellular] -> HCO3- [extracellular] + 3-Dehydrocholic acid; 3oxo-7alpha,12alpha-Dihydroxy-5beta-cholan-24-oic acid [cytosol]
   Genes: SLCO1B3 or SLCO1B1 or SLC51A or SLC51B
   Evidence: PMID 25210150, 26579438 Closed in the default model.

3972. 3-Dehydrocholic acid  transport via sodium cotransport
   2 Na+ [extracellular] + 3-Dehydrocholic acid; 3oxo-7alpha,12alpha-Dihydroxy-5beta-cholan-24-oic acid [extracellular] -> 2 Na+ [cytosol] + 3-Dehydrocholic acid; 3oxo-7alpha,12alpha-Dihydroxy-5beta-cholan-24-oic acid [cytosol]
   Genes: SLC10A1 or SLC10A2
   Evidence: PMID 25210150, 26579438 Closed in the default model.

3973. 3-dehydro-deoxycholic acid ABC bile acid transporter
   ATP [cytosol] + H2O [cytosol] + 3-dehydro-Deoxycholate [cytosol] -> ADP [cytosol] + H+ [cytosol] + Pi [cytosol] + 3-dehydro-Deoxycholate [extracellular]
   Genes: ABCC2 or ABCB11 or ABCC3
   Evidence: PMID 25210150, 26579438 Closed in the default model.

3974. 3-dehydro-deoxycholic acid transport via bicarbonate countertransport
   HCO3- [cytosol] + 3-dehydro-Deoxycholate [extracellular] -> HCO3- [extracellular] + 3-dehydro-Deoxycholate [cytosol]
   Genes: SLCO1B3 or SLCO1B1 or SLC51A or SLC51B
   Evidence: PMID 25210150, 26579438 Closed in the default model.

3975. 3-dehydro-deoxycholic acid transport via sodium cotransport
   2 Na+ [extracellular] + 3-dehydro-Deoxycholate [extracellular] -> 2 Na+ [cytosol] + 3-dehydro-Deoxycholate [cytosol]
   Genes: SLC10A1 or SLC10A2
   Evidence: PMID 25210150, 26579438 Closed in the default model.

3976. 3-dehydro-lithocholic acid ABC bile acid transporter
   ATP [cytosol] + H2O [cytosol] + 3-dehydro-Lithocholate [cytosol] -> ADP [cytosol] + H+ [cytosol] + Pi [cytosol] + 3-dehydro-Lithocholate [extracellular]
   Genes: ABCC2 or ABCB11 or ABCC3
   Evidence: PMID 25210150, 26579438 Closed in the default model.

3977. 3-dehydro-lithocholic acid transport via bicarbonate countertransport
   HCO3- [cytosol] + 3-dehydro-Lithocholate [extracellular] -> HCO3- [extracellular] + 3-dehydro-Lithocholate [cytosol]
   Genes: SLCO1B3 or SLCO1B1 or SLC51A or SLC51B
   Evidence: PMID 25210150, 26579438 Closed in the default model.

3978. 3-dehydro-lithocholic acid transport via sodium cotransport
   2 Na+ [extracellular] + 3-dehydro-Lithocholate [extracellular] -> 2 Na+ [cytosol] + 3-dehydro-Lithocholate [cytosol]
   Genes: SLC10A1 or SLC10A2
   Evidence: PMID 25210150, 26579438 Closed in the default model.

3979. 7-Dehydrochenodeoxycholic acid ABC bile acid transporter
   ATP [cytosol] + H2O [cytosol] + 7-Dehydrochenodeoxycholic acid; 7oxo-3alpha-hydroxy-5beta-cholan-24-oic acid [cytosol] -> ADP [cytosol] + H+ [cytosol] + Pi [cytosol] + 7-Dehydrochenodeoxycholic acid; 7oxo-3alpha-hydroxy-5beta-cholan-24-oic acid [extracellular]
   Genes: ABCC2 or ABCB11 or ABCC3 or ABCC4
   Evidence: PMID 25210150, 26579438, 23506869 Closed in the default model.

3980. 7-Dehydrochenodeoxycholic acid transport via bicarbonate countertransport
   HCO3- [cytosol] + 7-Dehydrochenodeoxycholic acid; 7oxo-3alpha-hydroxy-5beta-cholan-24-oic acid [extracellular] -> HCO3- [extracellular] + 7-Dehydrochenodeoxycholic acid; 7oxo-3alpha-hydroxy-5beta-cholan-24-oic acid [cytosol]
   Genes: SLCO1B3 or SLCO1B1 or SLC51A or SLC51B
   Evidence: PMID 25210150, 26579438 Closed in the default model.

3981. 7-Dehydrochenodeoxycholic acid transport via sodium cotransport
   2 Na+ [extracellular] + 7-Dehydrochenodeoxycholic acid; 7oxo-3alpha-hydroxy-5beta-cholan-24-oic acid [extracellular] -> 2 Na+ [cytosol] + 7-Dehydrochenodeoxycholic acid; 7oxo-3alpha-hydroxy-5beta-cholan-24-oic acid [cytosol]
   Genes: SLC10A1 or SLC10A2
   Evidence: PMID 25210150, 26579438 Closed in the default model.

3982. 7-Dehydrocholic acid ABC bile acid transporter
   ATP [cytosol] + H2O [cytosol] + 7-Dehydrocholic acid; 7-Oxodeoxycholic acid; 7oxo-3alpha,12alpha-Dihydroxy-5beta-cholan-24-oic acid [cytosol] -> ADP [cytosol] + H+ [cytosol] + Pi [cytosol] + 7-Dehydrocholic acid; 7-Oxodeoxycholic acid; 7oxo-3alpha,12alpha-Dihydroxy-5beta-cholan-24-oic acid [extracellular]
   Genes: ABCC2 or ABCB11 or ABCC3 or ABCC4
   Evidence: PMID 25210150, 26579438, 23506869 Closed in the default model.

3983. 7-Dehydrocholic acid transport via bicarbonate countertransport
   HCO3- [cytosol] + 7-Dehydrocholic acid; 7-Oxodeoxycholic acid; 7oxo-3alpha,12alpha-Dihydroxy-5beta-cholan-24-oic acid [extracellular] -> HCO3- [extracellular] + 7-Dehydrocholic acid; 7-Oxodeoxycholic acid; 7oxo-3alpha,12alpha-Dihydroxy-5beta-cholan-24-oic acid [cytosol]
   Genes: SLCO1B3 or SLCO1B1 or SLC51A or SLC51B
   Evidence: PMID 25210150, 26579438 Closed in the default model.

3984. 7-Dehydrocholic acid transport via sodium cotransport
   2 Na+ [extracellular] + 7-Dehydrocholic acid; 7-Oxodeoxycholic acid; 7oxo-3alpha,12alpha-Dihydroxy-5beta-cholan-24-oic acid [extracellular] -> 2 Na+ [cytosol] + 7-Dehydrocholic acid; 7-Oxodeoxycholic acid; 7oxo-3alpha,12alpha-Dihydroxy-5beta-cholan-24-oic acid [cytosol]
   Genes: SLC10A1 or SLC10A2
   Evidence: PMID 25210150, 26579438 Closed in the default model.

3985. Cholic acid 3-sulfate ABC bile acid transporter
   ATP [cytosol] + H2O [cytosol] + Cholic acid 3-sulfate [cytosol] -> ADP [cytosol] + H+ [cytosol] + Pi [cytosol] + Cholic acid 3-sulfate [extracellular]
   Genes: ABCC2 or ABCC3 or ABCG2 or ABCC4
   Evidence: PMID 19131563, 25210150 Closed in the default model.

3986. Cholic acid 3-sulfate transport via bicarbonate countertransport
   HCO3- [cytosol] + Cholic acid 3-sulfate [extracellular] -> HCO3- [extracellular] + Cholic acid 3-sulfate [cytosol]
   Genes: SLCO1B3 or SLCO1B1
   Evidence: PMID 19131563 Closed in the default model.

3987. Coprostanol ABC bile acid transporter
   ATP [cytosol] + H2O [cytosol] + Coprostanol [cytosol] -> ADP [cytosol] + H+ [cytosol] + Pi [cytosol] + Coprostanol [extracellular]
   Genes: ABCC2 or ABCB11 or ABCC3 or ABCC4
   Evidence: PMID 25210150, 26579438, 23506869 Closed in the default model.

3988. Coprostanol transport via bicarbonate countertransport
   HCO3- [cytosol] + Coprostanol [extracellular] -> HCO3- [extracellular] + Coprostanol [cytosol]
   Genes: SLCO1B3 or SLCO1B1 or SLC51A or SLC51B
   Evidence: PMID 25210150, 26579438 Closed in the default model.

3989. Coprostanol transport via sodium cotransport
   2 Na+ [extracellular] + Coprostanol [extracellular] -> 2 Na+ [cytosol] + Coprostanol [cytosol]
   Genes: SLC10A1 or SLC10A2
   Evidence: PMID 25210150, 26579438 Closed in the default model.

3990. Deoxycholic acid 3-sulfate ABC bile acid transporter
   ATP [cytosol] + H2O [cytosol] + Deoxycholic acid 3-sulfate [cytosol] -> ADP [cytosol] + H+ [cytosol] + Pi [cytosol] + Deoxycholic acid 3-sulfate [extracellular]
   Genes: ABCC2 or ABCC3 or ABCG2 or ABCC4
   Evidence: PMID 19131563, 25210150 Closed in the default model.

3991. Deoxycholic acid 3-sulfate transport via bicarbonate countertransport
   HCO3- [cytosol] + Deoxycholic acid 3-sulfate [extracellular] -> HCO3- [extracellular] + Deoxycholic acid 3-sulfate [cytosol]
   Genes: SLCO1B3 or SLCO1B1
   Evidence: PMID 19131563 Closed in the default model.

3992. Glycocholic acid 3-sulfate ABC bile acid transporter
   ATP [cytosol] + H2O [cytosol] + Glycocholic acid 3-sulfate [cytosol] -> ADP [cytosol] + H+ [cytosol] + Pi [cytosol] + Glycocholic acid 3-sulfate [extracellular]
   Genes: ABCC2 or ABCC3 or ABCG2 or ABCC4
   Evidence: PMID 19131563, 25210150 Closed in the default model.

3993. Glycocholic acid 3-sulfate transport via bicarbonate countertransport
   HCO3- [cytosol] + Glycocholic acid 3-sulfate [extracellular] -> HCO3- [extracellular] + Glycocholic acid 3-sulfate [cytosol]
   Genes: SLCO1B3 or SLCO1B1
   Evidence: PMID 19131563 Closed in the default model.

3994. Glycochenodeoxycholic acid 3-sulfate ABC bile acid transporter
   ATP [cytosol] + H2O [cytosol] + Glycochenodeoxycholic acid 3-sulfate [cytosol] -> ADP [cytosol] + H+ [cytosol] + Pi [cytosol] + Glycochenodeoxycholic acid 3-sulfate [extracellular]
   Genes: ABCC2 or ABCC3 or ABCG2 or ABCC4
   Evidence: PMID 19131563, 25210150 Closed in the default model.

3995. Glycochenodeoxycholic acid 3-sulfate via bicarbonate countertransport
   HCO3- [cytosol] + Glycochenodeoxycholic acid 3-sulfate [extracellular] -> HCO3- [extracellular] + Glycochenodeoxycholic acid 3-sulfate [cytosol]
   Genes: SLCO1B3 or SLCO1B1
   Evidence: PMID 19131563 Closed in the default model.

3996. Glycodeoxycholic acid 3-sulfate ABC bile acid transporter
   ATP [cytosol] + H2O [cytosol] + Glycodeoxycholic acid 3-sulfate [cytosol] -> ADP [cytosol] + H+ [cytosol] + Pi [cytosol] + Glycodeoxycholic acid 3-sulfate [extracellular]
   Genes: ABCC2 or ABCC3 or ABCG2 or ABCC4
   Evidence: PMID 19131563, 25210150 Closed in the default model.

3997. Glycodeoxycholic acid 3-sulfate via bicarbonate countertransport
   HCO3- [cytosol] + Glycodeoxycholic acid 3-sulfate [extracellular] -> HCO3- [extracellular] + Glycodeoxycholic acid 3-sulfate [cytosol]
   Genes: SLCO1B3 or SLCO1B1
   Evidence: PMID 19131563 Closed in the default model.

3998. Glycoursodeoxycholic acid 3-sulfate ABC bile acid transporter
   ATP [cytosol] + H2O [cytosol] + Glycoursodeoxycholic acid 3-sulfate [cytosol] -> ADP [cytosol] + H+ [cytosol] + Pi [cytosol] + Glycoursodeoxycholic acid 3-sulfate [extracellular]
   Genes: ABCC2 or ABCC3 or ABCG2 or ABCC4
   Evidence: PMID 19131563, 25210150 Closed in the default model.

3999. Glycoursodeoxycholic acid 3-sulfate via bicarbonate countertransport
   HCO3- [cytosol] + Glycoursodeoxycholic acid 3-sulfate [extracellular] -> HCO3- [extracellular] + Glycoursodeoxycholic acid 3-sulfate [cytosol]
   Genes: SLCO1B3 or SLCO1B1
   Evidence: PMID 19131563 Closed in the default model.

4000. hyocholic acid ABC bile acid transporter
   ATP [cytosol] + H2O [cytosol] + Hyocholic acid; gamma-Muricholate [cytosol] -> ADP [cytosol] + H+ [cytosol] + Pi [cytosol] + Hyocholic acid; gamma-Muricholate [extracellular]
   Genes: ABCC2 or ABCB11 or ABCC3
   Evidence: PMID 25210150, 26579438 Closed in the default model.

4001. hyocholic acid transport via bicarbonate countertransport
   HCO3- [cytosol] + Hyocholic acid; gamma-Muricholate [extracellular] -> HCO3- [extracellular] + Hyocholic acid; gamma-Muricholate [cytosol]
   Genes: SLCO1B3 or SLCO1B1 or SLC51A or SLC51B
   Evidence: PMID 25210150, 26579438 Closed in the default model.

4002. Bile salt transport (hyocholic acid)
   Hyocholic acid; gamma-Muricholate [cytosol] -> Hyocholic acid; gamma-Muricholate [endoplasmic reticulum]
   Evidence: PMID 15975683 Closed in the default model.

4003. hyocholic acid transport via sodium cotransport
   2 Na+ [extracellular] + Hyocholic acid; gamma-Muricholate [extracellular] -> 2 Na+ [cytosol] + Hyocholic acid; gamma-Muricholate [cytosol]
   Genes: SLC10A1 or SLC10A2
   Evidence: PMID 25210150, 26579438 Closed in the default model.

4004. Isochenodeoxycholic acid ABC bile acid transporter
   ATP [cytosol] + H2O [cytosol] + Isochenodeoxycholic acid; 3beta,7alpha-Dihydroxy-5beta-cholanic acid [cytosol] -> ADP [cytosol] + H+ [cytosol] + Pi [cytosol] + Isochenodeoxycholic acid; 3beta,7alpha-Dihydroxy-5beta-cholanic acid [extracellular]
   Genes: ABCC2 or ABCB11 or ABCC3 or ABCC4
   Evidence: PMID 25210150, 26579438, 23506869 Closed in the default model.

4005. Isochenodeoxycholic acid transport via bicarbonate countertransport
   HCO3- [cytosol] + Isochenodeoxycholic acid; 3beta,7alpha-Dihydroxy-5beta-cholanic acid [extracellular] -> HCO3- [extracellular] + Isochenodeoxycholic acid; 3beta,7alpha-Dihydroxy-5beta-cholanic acid [cytosol]
   Genes: SLCO1B3 or SLCO1B1 or SLC51A or SLC51B
   Evidence: PMID 25210150, 26579438 Closed in the default model.

4006. Isochenodeoxycholic acid transport via sodium cotransport
   2 Na+ [extracellular] + Isochenodeoxycholic acid; 3beta,7alpha-Dihydroxy-5beta-cholanic acid [extracellular] -> 2 Na+ [cytosol] + Isochenodeoxycholic acid; 3beta,7alpha-Dihydroxy-5beta-cholanic acid [cytosol]
   Genes: SLC10A1 or SLC10A2
   Evidence: PMID 25210150, 26579438 Closed in the default model.

4007. Isocholic acid ABC bile acid transporter
   ATP [cytosol] + H2O [cytosol] + Isochenodeoxycholic acid; 3beta,7alpha,12alpha-Trihydroxy-5beta-cholanic acid [cytosol] -> ADP [cytosol] + H+ [cytosol] + Pi [cytosol] + Isochenodeoxycholic acid; 3beta,7alpha,12alpha-Trihydroxy-5beta-cholanic acid [extracellular]
   Genes: ABCC2 or ABCB11 or ABCC3 or ABCC4
   Evidence: PMID 25210150, 26579438, 23506869 Closed in the default model.

4008. Isocholic acid transport via bicarbonate countertransport
   HCO3- [cytosol] + Isochenodeoxycholic acid; 3beta,7alpha,12alpha-Trihydroxy-5beta-cholanic acid [extracellular] -> HCO3- [extracellular] + Isochenodeoxycholic acid; 3beta,7alpha,12alpha-Trihydroxy-5beta-cholanic acid [cytosol]
   Genes: SLCO1B3 or SLCO1B1 or SLC51A or SLC51B
   Evidence: PMID 25210150, 26579438 Closed in the default model.

4009. Isocholic acid transport via sodium cotransport
   2 Na+ [extracellular] + Isochenodeoxycholic acid; 3beta,7alpha,12alpha-Trihydroxy-5beta-cholanic acid [extracellular] -> 2 Na+ [cytosol] + Isochenodeoxycholic acid; 3beta,7alpha,12alpha-Trihydroxy-5beta-cholanic acid [cytosol]
   Genes: SLC10A1 or SLC10A2
   Evidence: PMID 25210150, 26579438 Closed in the default model.

4010. Lithocholic acid 3-sulfate ABC bile acid transporter
   ATP [cytosol] + H2O [cytosol] + Lithocholic acid 3-sulfate [cytosol] -> ADP [cytosol] + H+ [cytosol] + Pi [cytosol] + Lithocholic acid 3-sulfate [extracellular]
   Genes: ABCC2 or ABCC3 or ABCG2 or ABCC4
   Evidence: PMID 19131563, 25210150 Closed in the default model.

4011. Lithocholic acid 3-sulfate transport via bicarbonate countertransport
   HCO3- [cytosol] + Lithocholic acid 3-sulfate [extracellular] -> HCO3- [extracellular] + Lithocholic acid 3-sulfate [cytosol]
   Genes: SLCO1B3 or SLCO1B1
   Evidence: PMID 19131563 Closed in the default model.

4012. Taurocholic acid 3-sulfate ABC bile acid transporter
   ATP [cytosol] + H2O [cytosol] + Taurocholic acid 3-sulfate [cytosol] -> ADP [cytosol] + H+ [cytosol] + Pi [cytosol] + Taurocholic acid 3-sulfate [extracellular]
   Genes: ABCC2 or ABCC3 or ABCG2 or ABCC4
   Evidence: PMID 19131563, 25210150 Closed in the default model.

4013. Taurocholic acid 3-sulfate transport via bicarbonate countertransport
   HCO3- [cytosol] + Taurocholic acid 3-sulfate [extracellular] -> HCO3- [extracellular] + Taurocholic acid 3-sulfate [cytosol]
   Genes: SLCO1B3 or SLCO1B1
   Evidence: PMID 19131563 Closed in the default model.

4014. Taurochenodeoxycholic acid 3-sulfate ABC bile acid transporter
   ATP [cytosol] + H2O [cytosol] + Taurochenodeoxycholic acid 3-sulfate [cytosol] -> ADP [cytosol] + H+ [cytosol] + Pi [cytosol] + Taurochenodeoxycholic acid 3-sulfate [extracellular]
   Genes: ABCC2 or ABCC3 or ABCG2 or ABCC4
   Evidence: PMID 19131563, 25210150 Closed in the default model.

4015. Taurochenodeoxycholic acid 3-sulfate transport via bicarbonate countertransport
   HCO3- [cytosol] + Taurochenodeoxycholic acid 3-sulfate [extracellular] -> HCO3- [extracellular] + Taurochenodeoxycholic acid 3-sulfate [cytosol]
   Genes: SLCO1B3 or SLCO1B1
   Evidence: PMID 19131563 Closed in the default model.

4016. Taurodeoxycholic acid 3-sulfate ABC bile acid transporter
   ATP [cytosol] + H2O [cytosol] + Taurodeoxycholic acid 3-sulfate [cytosol] -> ADP [cytosol] + H+ [cytosol] + Pi [cytosol] + Taurodeoxycholic acid 3-sulfate [extracellular]
   Genes: ABCC2 or ABCC3 or ABCG2 or ABCC4
   Evidence: PMID 19131563, 25210150 Closed in the default model.

4017. Taurodeoxycholic acid 3-sulfate transport via bicarbonate countertransport
   HCO3- [cytosol] + Taurodeoxycholic acid 3-sulfate [extracellular] -> HCO3- [extracellular] + Taurodeoxycholic acid 3-sulfate [cytosol]
   Genes: SLCO1B3 or SLCO1B1
   Evidence: PMID 19131563 Closed in the default model.

4018. taurohyocholic acid ABC bile acid transporter
   ATP [cytosol] + H2O [cytosol] + Taurohyocholic acid; N-(3alpha,6alpha,7alpha-Trihydroxy-5beta-cholan-24-oyl)taurine [cytosol] -> ADP [cytosol] + H+ [cytosol] + Pi [cytosol] + Taurohyocholic acid; N-(3alpha,6alpha,7alpha-Trihydroxy-5beta-cholan-24-oyl)taurine [extracellular]
   Genes: ABCC2 or ABCB11 or ABCC3
   Evidence: PMID 25210150, 26579438 Closed in the default model.

4019. taurohyocholic acid transport via bicarbonate countertransport
   HCO3- [cytosol] + Taurohyocholic acid; N-(3alpha,6alpha,7alpha-Trihydroxy-5beta-cholan-24-oyl)taurine [extracellular] -> HCO3- [extracellular] + Taurohyocholic acid; N-(3alpha,6alpha,7alpha-Trihydroxy-5beta-cholan-24-oyl)taurine [cytosol]
   Genes: SLCO1B3 or SLCO1B1 or SLC51A or SLC51B
   Evidence: PMID 25210150, 26579438 Closed in the default model.

4020. taurohyocholic acid transport via sodium cotransport
   2 Na+ [extracellular] + Taurohyocholic acid; N-(3alpha,6alpha,7alpha-Trihydroxy-5beta-cholan-24-oyl)taurine [extracellular] -> 2 Na+ [cytosol] + Taurohyocholic acid; N-(3alpha,6alpha,7alpha-Trihydroxy-5beta-cholan-24-oyl)taurine [cytosol]
   Genes: SLC10A1 or SLC10A2
   Evidence: PMID 25210150, 26579438 Closed in the default model.

4021. Tauroursodeoxycholic acid 3-sulfate ABC bile acid transporter
   ATP [cytosol] + H2O [cytosol] + Tauroursodeoxycholic acid 3-sulfate [cytosol] -> ADP [cytosol] + H+ [cytosol] + Pi [cytosol] + Tauroursodeoxycholic acid 3-sulfate [extracellular]
   Genes: ABCC2 or ABCC3 or ABCG2 or ABCC4
   Evidence: PMID 19131563, 25210150 Closed in the default model.

4022. Tauroursodeoxycholic acid 3-sulfate transport via bicarbonate countertransport
   HCO3- [cytosol] + Tauroursodeoxycholic acid 3-sulfate [extracellular] -> HCO3- [extracellular] + Tauroursodeoxycholic acid 3-sulfate [cytosol]
   Genes: SLCO1B3 or SLCO1B1
   Evidence: PMID 19131563 Closed in the default model.

4023. Ursocholic acid ABC bile acid transporter
   ATP [cytosol] + H2O [cytosol] + Ursocholic acid; 3alpha,7beta,12alpha-Trihydroxy-5beta-cholan-24-oic acid; 3alpha,7beta,12alpha-Trihydroxy-5beta-cholanic acid; 7beta-Hydroxyisocholic acid; 7-Epicholic acid [cytosol] -> ADP [cytosol] + H+ [cytosol] + Pi [cytosol] + Ursocholic acid; 3alpha,7beta,12alpha-Trihydroxy-5beta-cholan-24-oic acid; 3alpha,7beta,12alpha-Trihydroxy-5beta-cholanic acid; 7beta-Hydroxyisocholic acid; 7-Epicholic acid [extracellular]
   Genes: ABCC2 or ABCB11 or ABCC3 or ABCC4
   Evidence: PMID 25210150, 26579438, 23506869 Closed in the default model.

4024. Ursocholic acid transport via bicarbonate countertransport
   HCO3- [cytosol] + Ursocholic acid; 3alpha,7beta,12alpha-Trihydroxy-5beta-cholan-24-oic acid; 3alpha,7beta,12alpha-Trihydroxy-5beta-cholanic acid; 7beta-Hydroxyisocholic acid; 7-Epicholic acid [extracellular] -> HCO3- [extracellular] + Ursocholic acid; 3alpha,7beta,12alpha-Trihydroxy-5beta-cholan-24-oic acid; 3alpha,7beta,12alpha-Trihydroxy-5beta-cholanic acid; 7beta-Hydroxyisocholic acid; 7-Epicholic acid [cytosol]
   Genes: SLCO1B3 or SLCO1B1 or SLC51A or SLC51B
   Evidence: PMID 25210150, 26579438 Closed in the default model.

4025. Ursocholic acid transport via sodium cotransport
   2 Na+ [extracellular] + Ursocholic acid; 3alpha,7beta,12alpha-Trihydroxy-5beta-cholan-24-oic acid; 3alpha,7beta,12alpha-Trihydroxy-5beta-cholanic acid; 7beta-Hydroxyisocholic acid; 7-Epicholic acid [extracellular] -> 2 Na+ [cytosol] + Ursocholic acid; 3alpha,7beta,12alpha-Trihydroxy-5beta-cholan-24-oic acid; 3alpha,7beta,12alpha-Trihydroxy-5beta-cholanic acid; 7beta-Hydroxyisocholic acid; 7-Epicholic acid [cytosol]
   Genes: SLC10A1 or SLC10A2
   Evidence: PMID 25210150, 26579438 Closed in the default model.

4026. MAR10082
   ATP [cytosol] + H2O [cytosol] + omega-muricholic acid [cytosol] -> ADP [cytosol] + H+ [cytosol] + Pi [cytosol] + omega-muricholic acid [extracellular]
   Genes: ABCB11 or ABCC3
   Evidence: PMID 17404808, 19498215 Closed in the default model.

4027. MAR10118
   2 Na+ [extracellular] + omega-muricholic acid [extracellular] -> 2 Na+ [cytosol] + omega-muricholic acid [cytosol]
   Genes: SLC10A1
   Evidence: PMID 17404808, 19498215 Closed in the default model.

4028. MAR10103
   ATP [cytosol] + H2O [cytosol] + hyocholic acid [cytosol] -> ADP [cytosol] + H+ [cytosol] + Pi [cytosol] + hyocholic acid [extracellular]
   Genes: ABCB11 or ABCC3
   Evidence: PMID 17404808, 19498215 Closed in the default model.

4029. MAR10119
   2 Na+ [extracellular] + hyocholic acid [extracellular] -> 2 Na+ [cytosol] + hyocholic acid [cytosol]
   Genes: SLC10A1
   Evidence: PMID 17404808, 19498215 Closed in the default model.

4030. MAR10110
   ATP [cytosol] + H2O [cytosol] + dehydrocholic acid [cytosol] -> ADP [cytosol] + H+ [cytosol] + Pi [cytosol] + dehydrocholic acid [extracellular]
   Genes: ABCB11 or ABCC3
   Evidence: PMID 17404808, 19498215 Closed in the default model.

4031. MAR10120
   2 Na+ [extracellular] + dehydrocholic acid [extracellular] -> 2 Na+ [cytosol] + dehydrocholic acid [cytosol]
   Genes: SLC10A1
   Evidence: PMID 17404808, 19498215 Closed in the default model.

4032. MAR10125
   ATP [cytosol] + H2O [cytosol] + tauro-hyodeoxycholic acid [cytosol] -> ADP [cytosol] + H+ [cytosol] + Pi [cytosol] + tauro-hyodeoxycholic acid [extracellular]
   Genes: ABCB11 or ABCC3
   Evidence: PMID 17404808, 19498215 Closed in the default model.

4033. MAR10127
   2 Na+ [extracellular] + tauro-hyodeoxycholic acid [extracellular] -> 2 Na+ [cytosol] + tauro-hyodeoxycholic acid [cytosol]
   Genes: SLC10A1
   Evidence: PMID 17404808, 19498215 Closed in the default model.

Boundary reactions, extracellular, both ways: lathosterol.